KB18 (AGStecher/OMM12-Resource): methylerythritol phosphate pathway I
Organism: Acutalibacter muris
13 reactions and 6 genes.

reaction | equation | compartment | EC | gene rule | PMID
rxn03907_c0: CTP: 2-C-Methyl-D-erythritol 4-phosphate cytidylyltransferase | CTP + 2-C-methyl-D-erythritol4-phosphate <=> PPi + 4--cytidine5-diphospho-2-C-methyl-D-erythritol | cytosol | 2.7.7.60 | QQR31227_1 | -
rxn03908_c0: ATP:4-(Cytidine 5'-diphospho)-2-C-methyl-D-erythritol 2-phosphotransferase | ATP + 4--cytidine5-diphospho-2-C-methyl-D-erythritol => H+ + ADP + 2-phospho-4--cytidine5-diphospho-2-C-methyl-D-erythritol | cytosol | 2.7.1.148 | QQR31221_1 | -
rxn03910_c0: 2-Phospho-4-(cytidine 5'-diphospho)-2-C-methyl-D-erythritol CMP-lyase (cyclizing) | 2-phospho-4--cytidine5-diphospho-2-C-methyl-D-erythritol => CMP + 2-C-methyl-D-erythritol2-4-cyclodiphosphate | cytosol | 4.6.1.12 | QQR31227_1 | -
rxn05293_c0: 2C-methyl-D-erythritol 2,4 cyclodiphosphate dehydratase | H+ + NADH + 2-C-methyl-D-erythritol2-4-cyclodiphosphate => H2O + NAD + 1-Hydroxy-2-methyl-2-butenyl 4-diphosphate | cytosol | 1.17.7.3 | QQR30522_1 | -
rxn04113_c0: isopentenyl-diphosphate:NAD(P)+ oxidoreductase | H+ + NADPH + 1-Hydroxy-2-methyl-2-butenyl 4-diphosphate => H2O + NADP + Isopentenyldiphosphate | cytosol | 1.17.7.4, 1.17.1.2 | QQR28558_1 | -
rxn00830_c0: Isopentenyl-diphosphate delta3-delta2-isomerase | Isopentenyldiphosphate <=> DMAPP | cytosol | 5.3.3.2 | - | -
rxn08352_c0: 1-hydroxy-2-methyl-2-(E)-butenyl 4-diphosphate reductase (dmpp) | H2O + NAD + DMAPP => H+ + NADH + 1-Hydroxy-2-methyl-2-butenyl 4-diphosphate | cytosol | 1.17.7.4, 1.17.1.2 | QQR28558_1 | -
rxn04996_c0: dimethyallyl diphosphate:NADP+ oxidoreductase | H+ + NADPH + 1-Hydroxy-2-methyl-2-butenyl 4-diphosphate => H2O + NADP + DMAPP | cytosol | 1.17.7.4, 1.17.1.2 | QQR28558_1 | -
rxn08756_c0: isopentenyl-diphosphate:NAD+ oxidoreductase | H+ + NADH + 1-Hydroxy-2-methyl-2-butenyl 4-diphosphate => H2O + NAD + Isopentenyldiphosphate | cytosol | 1.17.7.4, 1.17.1.2 | QQR28558_1 | -
rxn26477_c0: (E)-4-hydroxy-3-methylbut-2-enyl-diphosphate synthase | 2 H+ + 2-C-methyl-D-erythritol2-4-cyclodiphosphate + 2 Reducedferredoxin => H2O + 1-Hydroxy-2-methyl-2-butenyl 4-diphosphate + 2 Oxidizedferredoxin | cytosol | 1.17.7.3 | QQR30522_1 | -
rxn03909_c0: 1-Deoxy-D-xylulose-5-phosphate pyruvate-lyase (carboxylating) | Pyruvate + H+ + Glyceraldehyde3-phosphate => CO2 + 1-deoxy-D-xylulose5-phosphate | cytosol | 2.2.1.7, 4.1.3.37 | QQR30289_1 | -
rxn03958_c0: 1-Deoxy-D-xylulose-5-phosphate isomeroreductase | NADP + 2-C-methyl-D-erythritol4-phosphate <=> H+ + NADPH + 1-deoxy-D-xylulose5-phosphate | cytosol | 1.1.1.267 | QQR30523_1 | -
rxn13773_c0: Isopentenyl phosphate isomerase | Isopentenyl phosphate <=> DMAP | cytosol | 5.3.3.2 | - | -